One carbon pool by folate in Limosilactobacillus ingluviei
Subsystem of Limosilactobacillus_ingluviei_MAG_02_testmultiplegenomes (TheMEMOLab/SalmonMicrobialGenomeAtlas_SMGA), a genome-scale metabolic model of Limosilactobacillus ingluviei. It holds 7 reactions and 5 genes.
The model file names no subsystems; reactions are grouped by the subsystem or pathway that their identifiers have in BiGG, VMH, KEGG or MetaCyc, so a group may be only a fragment of its pathway.

reaction | equation | compartment | EC | gene rule | PMID
5 10 methylenetetrahydrofolate NADP plus oxidoreductase | Nicotinamide adenine dinucleotide phosphate + 5,10-Methylenetetrahydrofolate <=> Nicotinamide adenine dinucleotide phosphate - reduced + 5,10-Methenyltetrahydrofolate | cytosol | 1.5.1.5 | Limosilactobacillus_ingluviei_MAG_02__testmultiplegenomes.RAST.CDS.13 or Limosilactobacillus_ingluviei_MAG_02__testmultiplegenomes.RAST.CDS.82 | -
5 10 Methenyltetrahydrofolate 5 hydrolase decyclizing | H2O + 5,10-Methenyltetrahydrofolate <=> H+ + 10-Formyltetrahydrofolate | cytosol | 3.5.4.9 | Limosilactobacillus_ingluviei_MAG_02__testmultiplegenomes.RAST.CDS.82 or Limosilactobacillus_ingluviei_MAG_02__testmultiplegenomes.RAST.CDS.13 | -
R04326 | 2 H+ + 5,6,7,8-Tetrahydrofolate + N2-Formyl-N1-(5-phospho-D-ribosyl)glycinamide <=> H2O + 5,10-Methenyltetrahydrofolate + N1-(5-Phospho-D-ribosyl)glycinamide | cytosol | 2.1.2.2 | Limosilactobacillus_ingluviei_MAG_02__testmultiplegenomes.RAST.CDS.335 | -
5 methyltetrahydrofolate NADP plus oxidoreductase | H+ + Nicotinamide adenine dinucleotide phosphate - reduced + 5,10-Methylenetetrahydrofolate => Nicotinamide adenine dinucleotide phosphate + 5-Methyltetrahydrofolate | cytosol | 1.5.1.20 | unknown gene | -
5 Formyltetrahydrofolate cyclo ligase ADP forming | ATP + 5-Formyltetrahydrofolate => ADP + Phosphate + 5,10-Methenyltetrahydrofolate | cytosol | 6.3.3.2 | Limosilactobacillus_ingluviei_MAG_02__testmultiplegenomes.RAST.CDS.1214 | -
5 6 7 8 tetrahydrofolate NADP plus oxidoreductase | 2 H+ + 2 Nicotinamide adenine dinucleotide phosphate - reduced + Folate => 2 Nicotinamide adenine dinucleotide phosphate + 5,6,7,8-Tetrahydrofolate | cytosol | 1.5.1.3 | unknown gene | -
Formate tetrahydrofolate ligase ADP forming | ATP + Formate + 5,6,7,8-Tetrahydrofolate => ADP + Phosphate + 10-Formyltetrahydrofolate | cytosol | 6.3.4.3 | Limosilactobacillus_ingluviei_MAG_02__testmultiplegenomes.RAST.CDS.1151 | -